ethanol degradation III in Isoalcanivorax pacificus
Subsystem of Alcanivorax-pacificus (paromita98/RECONSTRUCTION-OF-GENOME-SCALE-METABOLIC-MODEL), a genome-scale metabolic model of Isoalcanivorax pacificus. It holds 26 reactions and 11 genes.

reaction | equation | compartment | EC | gene rule | PMID
2,5-dioxopentanoate:NADP+ 5-oxidoreductase | H2O + NADP + 2,5-Dioxopentanoate <=> 2 H+ + 2-Oxoglutarate + NADPH | cytosol | 1.2.1.3, 1.1.1.70 | NZ_CP004387_1_122227_120842 or NZ_CP004387_1_1313440_1312046 or NZ_CP004387_1_1556292_1557737 or NZ_CP004387_1_1605592_1607118 or NZ_CP004387_1_2084304_2082997 or NZ_CP004387_1_2840648_2839215 or NZ_CP004387_1_773321_771885 | -
Acetaldehyde:NAD+ oxidoreductase | H2O + NAD + Acetaldehyde => 2 H+ + NADH + Acetate | cytosol | 1.2.1.5 | NZ_CP004387_1_122227_120842 or NZ_CP004387_1_1313440_1312046 or NZ_CP004387_1_1556280_1557737 or NZ_CP004387_1_1605592_1607118 or NZ_CP004387_1_2084304_2082997 or NZ_CP004387_1_773321_771885 | -
Acetate:CoA ligase (AMP-forming) | ATP + CoA + Acetate => PPi + H+ + AMP + Acetyl-CoA | cytosol | 6.2.1.1 | NZ_CP004387_1_3467316_3469235 or NZ_CP004387_1_3580143_3582077 | -
ATP:acetate adenylyltransferase | ATP + Acetate => PPi + Acetyl adenylate | cytosol | 6.2.1.1 | NZ_CP004387_1_3467316_3469235 or NZ_CP004387_1_3580143_3582077 | -
acetyl adenylate:CoA acetyltransferase | CoA + Acetyl adenylate => H+ + AMP + Acetyl-CoA | cytosol | 6.2.1.1 | NZ_CP004387_1_3467316_3469235 or NZ_CP004387_1_3580143_3582077 | -
3-aminopropanal:NAD+ oxidoreductase | 2 H+ + NADH + beta-Alanine <=> H2O + NAD + 3-Aminopropanal | cytosol | 1.2.1.5 | NZ_CP004387_1_122227_120842 or NZ_CP004387_1_1313440_1312046 or NZ_CP004387_1_1556280_1557737 or NZ_CP004387_1_1605592_1607118 or NZ_CP004387_1_2084304_2082997 or NZ_CP004387_1_773321_771885 | -
D-Glyceraldehyde:NAD+ oxidoreductase | H2O + NAD + D-Glyceraldehyde => 2 H+ + NADH + Glycerate | cytosol | 1.2.1.3, 1.1.1.70 | NZ_CP004387_1_122227_120842 or NZ_CP004387_1_1313440_1312046 or NZ_CP004387_1_1556292_1557737 or NZ_CP004387_1_1605592_1607118 or NZ_CP004387_1_2084304_2082997 or NZ_CP004387_1_773321_771885 | -
4-Aminobutyraldehyde:NAD+ oxidoreductase | H2O + NADP + 4-Aminobutanal => 2 H+ + NADPH + GABA | cytosol | 1.2.1.3, 1.1.1.70 | NZ_CP004387_1_122227_120842 or NZ_CP004387_1_1313440_1312046 or NZ_CP004387_1_1556292_1557737 or NZ_CP004387_1_1605592_1607118 or NZ_CP004387_1_2084304_2082997 or NZ_CP004387_1_773321_771885 | -
4-aminobutanal:NAD+ 1-oxidoreductase | H2O + NAD + 4-Aminobutanal => 2 H+ + NADH + GABA | cytosol | 1.2.1.3, 1.1.1.70 | NZ_CP004387_1_122227_120842 or NZ_CP004387_1_1313440_1312046 or NZ_CP004387_1_1556292_1557737 or NZ_CP004387_1_1605592_1607118 or NZ_CP004387_1_2084304_2082997 or NZ_CP004387_1_773321_771885 | -
Indole-3-acetaldehyde:NAD+ oxidoreductase | H2O + NAD + Indoleacetaldehyde <=> 2 H+ + NADH + Indoleacetate | cytosol | 1.2.1.3, 1.1.1.70 | NZ_CP004387_1_122227_120842 or NZ_CP004387_1_1313440_1312046 or NZ_CP004387_1_1556292_1557737 or NZ_CP004387_1_1605592_1607118 or NZ_CP004387_1_2084304_2082997 or NZ_CP004387_1_773321_771885 | -
2-Propyn-1-al:NAD+ oxidoreductase | H2O + NAD + 2-Propyn-1-al <=> 2 H+ + NADH + Propynoate | cytosol | 1.2.1.3, 1.1.1.70 | NZ_CP004387_1_122227_120842 or NZ_CP004387_1_1313440_1312046 or NZ_CP004387_1_1556292_1557737 or NZ_CP004387_1_1605592_1607118 or NZ_CP004387_1_2084304_2082997 or NZ_CP004387_1_773321_771885 | -
D-Glucuronolactone:NAD+ oxidoreductase | 2 H2O + NAD + Glucurone => 3 H+ + NADH + D-Glucarate | cytosol | 1.2.1.3, 1.1.1.70 | NZ_CP004387_1_122227_120842 or NZ_CP004387_1_1313440_1312046 or NZ_CP004387_1_1556292_1557737 or NZ_CP004387_1_1605592_1607118 or NZ_CP004387_1_2084304_2082997 or NZ_CP004387_1_773321_771885 | -
4-Trimethylammoniobutanal:NAD+ 1-oxidoreductase | H2O + NAD + 4-Trimethylammoniobutanal <=> 2 H+ + NADH + gamma-butyrobetaine | cytosol | 1.2.1.47 | NZ_CP004387_1_122227_120842 or NZ_CP004387_1_1313383_1312028 or NZ_CP004387_1_1556292_1557737 or NZ_CP004387_1_1605592_1607118 or NZ_CP004387_1_2084304_2082997 or NZ_CP004387_1_2840648_2839215 or NZ_CP004387_1_773321_771885 | -
3,4-Dihydroxyphenylacetaldehyde:NAD+ oxidoreductase | H2O + NAD + Protocatechuatealdehyde <=> 2 H+ + NADH + Homoprotocatechuate | cytosol | 1.2.1.5 | NZ_CP004387_1_122227_120842 or NZ_CP004387_1_1313440_1312046 or NZ_CP004387_1_1556280_1557737 or NZ_CP004387_1_1605592_1607118 or NZ_CP004387_1_2084304_2082997 or NZ_CP004387_1_773321_771885 | -
(S)-Methylmalonate semialdehyde:NAD+ oxidoreductase | H2O + NAD + 3-Oxo-2-methylpropanoate <=> 2 H+ + NADH + Methylmalonate | cytosol | 1.2.1.3, 1.1.1.70 | NZ_CP004387_1_122227_120842 or NZ_CP004387_1_1313440_1312046 or NZ_CP004387_1_1556292_1557737 or NZ_CP004387_1_1605592_1607118 or NZ_CP004387_1_2084304_2082997 or NZ_CP004387_1_773321_771885 | -
Imidazole acetaldehyde:NAD+ oxidoreductase | H2O + NAD + Imidazole acetaldehyde <=> 2 H+ + NADH + 4-Imidazoleacetate | cytosol | 1.2.1.3, 1.1.1.70 | NZ_CP004387_1_122227_120842 or NZ_CP004387_1_1313440_1312046 or NZ_CP004387_1_1556292_1557737 or NZ_CP004387_1_1605592_1607118 or NZ_CP004387_1_2084304_2082997 or NZ_CP004387_1_773321_771885 | -
3alpha,7alpha-Dihydroxy-5beta-cholestan-26-al:NAD+ oxidoreductase | H2O + NAD + 3alpha,7alpha-Dihydroxy-5beta-cholestan-26-al <=> 2 H+ + NADH + 3alpha,7alpha-Dihydroxy-5beta-cholestanate | cytosol | 1.2.1.3, 1.1.1.70 | NZ_CP004387_1_122227_120842 or NZ_CP004387_1_1313440_1312046 or NZ_CP004387_1_1556292_1557737 or NZ_CP004387_1_1605592_1607118 or NZ_CP004387_1_2084304_2082997 or NZ_CP004387_1_773321_771885 | -
3,4-Dihydroxymandelaldehyde:NAD+ oxidoreductase | H2O + NAD + 3,4-Dihydroxymandelaldehyde <=> 2 H+ + NADH + Dihydroxymandelic acid | cytosol | 1.2.1.5 | NZ_CP004387_1_122227_120842 or NZ_CP004387_1_1313440_1312046 or NZ_CP004387_1_1556280_1557737 or NZ_CP004387_1_1605592_1607118 or NZ_CP004387_1_2084304_2082997 or NZ_CP004387_1_773321_771885 | -
3-Methoxy-4-hydroxyphenylglycolaldehyde:NAD+ oxidoreductase | H2O + NAD + 3-Methoxy-4-hydroxyphenylglycolaldehyde <=> 2 H+ + NADH + Vanillylmandelic acid | cytosol | 1.2.1.5 | NZ_CP004387_1_122227_120842 or NZ_CP004387_1_1313440_1312046 or NZ_CP004387_1_1556280_1557737 or NZ_CP004387_1_1605592_1607118 or NZ_CP004387_1_2084304_2082997 or NZ_CP004387_1_773321_771885 | -
5-Hydroxyindoleacetaldehyde:NAD+ oxidoreductase | H2O + NAD + 5-Hydroxyindoleacetaldehyde <=> 2 H+ + NADH + 5-Hydroxyindoleacetate | cytosol | 1.2.1.3, 1.1.1.70 | NZ_CP004387_1_122227_120842 or NZ_CP004387_1_1313440_1312046 or NZ_CP004387_1_1556292_1557737 or NZ_CP004387_1_1605592_1607118 or NZ_CP004387_1_2084304_2082997 or NZ_CP004387_1_773321_771885 | -
N4-Acetylaminobutanal:NAD+ oxidoreductase | H2O + NAD + N4-Acetylaminobutanal <=> 2 H+ + NADH + 4-Acetamidobutanoate | cytosol | 1.2.1.3, 1.1.1.70 | NZ_CP004387_1_122227_120842 or NZ_CP004387_1_1313440_1312046 or NZ_CP004387_1_1556292_1557737 or NZ_CP004387_1_1605592_1607118 or NZ_CP004387_1_2084304_2082997 or NZ_CP004387_1_773321_771885 | -
Chloroacetaldehyde:NAD+ oxidoreductase | H2O + NAD + 2-Chloroethanal <=> 2 H+ + NADH + Chloroacetic acid | cytosol | 1.2.1.3, 1.1.1.70 | NZ_CP004387_1_122227_120842 or NZ_CP004387_1_1313440_1312046 or NZ_CP004387_1_1556292_1557737 or NZ_CP004387_1_1605592_1607118 or NZ_CP004387_1_2084304_2082997 or NZ_CP004387_1_773321_771885 | -
Aldehyde:NAD+ oxidoreductase | H2O + NAD + Perillaldehyde <=> 2 H+ + NADH + Perillic acid | cytosol | 1.2.1.3, 1.1.1.70 | NZ_CP004387_1_122227_120842 or NZ_CP004387_1_1313440_1312046 or NZ_CP004387_1_1556292_1557737 or NZ_CP004387_1_1605592_1607118 or NZ_CP004387_1_2084304_2082997 or NZ_CP004387_1_773321_771885 | -
1-octanal dehydrogenase (NAD+) | H2O + NAD + octanal <=> 2 H+ + NADH + octanoate | cytosol | 1.2.1.3, 1.1.1.70 | NZ_CP004387_1_122227_120842 or NZ_CP004387_1_1313440_1312046 or NZ_CP004387_1_1556292_1557737 or NZ_CP004387_1_1605592_1607118 or NZ_CP004387_1_2084304_2082997 or NZ_CP004387_1_773321_771885 | -
fatty aldehyde dehydrogenase | H2O + NAD + 1-Octanal <=> 2 H+ + NADH + octanoate | cytosol | 1.2.1.3, 1.1.1.70 | NZ_CP004387_1_122227_120842 or NZ_CP004387_1_1313440_1312046 or NZ_CP004387_1_1556292_1557737 or NZ_CP004387_1_1605592_1607118 or NZ_CP004387_1_2084304_2082997 or NZ_CP004387_1_773321_771885 | -
3-Butyn-1-al:NAD+ oxidoreductase | H2O + NAD + 3-Butyn-1-al <=> 2 H+ + NADH + 3-Butynoate | cytosol | 1.2.1.3, 1.1.1.70 | NZ_CP004387_1_122227_120842 or NZ_CP004387_1_1313440_1312046 or NZ_CP004387_1_1556292_1557737 or NZ_CP004387_1_1605592_1607118 or NZ_CP004387_1_2084304_2082997 or NZ_CP004387_1_773321_771885 | -

Genes: NZ_CP004387_1_3467316_3469235, NZ_CP004387_1_3580143_3582077, NZ_CP004387_1_122227_120842, NZ_CP004387_1_1313440_1312046, NZ_CP004387_1_1556292_1557737, NZ_CP004387_1_1605592_1607118, NZ_CP004387_1_2084304_2082997, NZ_CP004387_1_2840648_2839215, NZ_CP004387_1_773321_771885, NZ_CP004387_1_1556280_1557737, NZ_CP004387_1_1313383_1312028